Organism: Bos taurus
Category: Metabolite Pathway / Metabolic
Propagated by homology from SMP0034111

Reactions among these elements:
1. Dihydroxyacetone phosphate + NADH => Glycerol 3-phosphate + NAD; catalysed by Glycerol-3-phosphate dehydrogenase [NAD(+)], cytoplasmic (GPD1)
2. Eicosanoyl-CoA + Glycerol 3-phosphate => Coenzyme A + LysoPA(20:0/0:0); catalysed by Glycerol-3-phosphate acyltransferase (GNPAT)
3. LysoPA(20:0/0:0) + Isotridecanoyl-CoA => Coenzyme A + PA(20:0/i-13:0); catalysed by 1-Acyl-sn-glycerol-3-phosphate acyltransferase (AGPAT1)
4. PA(20:0/i-13:0) + Water => DG(20:0/i-13:0/0:0) + Phosphate; catalysed by Phosphatidate phosphatase
5. DG(20:0/i-13:0/0:0) + Anteisotridecanoyl-CoA => TG(20:0/i-13:0/a-13:0) + Coenzyme A; catalysed by Diacylglycerol O-acyltransferase

Proteins:
Glycerol-3-phosphate dehydrogenase [NAD(+)], cytoplasmic (GPD1, Q5EA88)

Metabolites:
Anteisotridecanoyl-CoA; Coenzyme A; DG(20:0/i-13:0/0:0); Dihydroxyacetone phosphate; Eicosanoyl-CoA; Glycerol 3-phosphate; Hydrogen Ion; Isotridecanoyl-CoA; LysoPA(20:0/0:0); NAD; NADH; PA(20:0/i-13:0); Phosphate; TG(20:0/i-13:0/a-13:0); Water

Description:
A triglyceride (TG, triacylglycerol, TAG, or triacylglyceride) is an ester derived from glycerol and three fatty acids. Triglycerides are the main constituents of body fat in humans and other animals, as well as vegetable fat. They are also present in the blood to enable the bidirectional transference of adipose fat and blood glucose from the liver, and are a major component of human skin oils. (Wikipedia) De novo biosynthesis of triglycerides is also known as the phosphatidic acid pathway, and it is mainly associated with the liver and adipose tissue. All membrane-localized enzymes are coloured dark green in the image. First, dihydroxyacetone phosphate (or glycerone phosphate) from glycolysis is used by the cytosolic enzyme glycerol-3-phosphate dehydrogenase [NAD(+)] to synthesize sn-glycerol 3-phosphate. Second, the mitochondrial outer membrane enzyme glycerol-3-phosphate acyltransferase esterifies an acyl-group to the sn-1 position of sn-glycerol 3-phosphate to form 1-acyl-sn-glycerol 3-phosphate (lysophosphatidic acid or LPA). The next three steps are localized to the endoplasmic reticulum membrane. The enzyme 1-acyl-sn-glycerol-3-phosphate acyltransferase converts LPA into phosphatidic acid (1,2-diacyl-sn-glycerol 3-phosphate) by esterifying an acyl-group to the sn-2 position of the glycerol backbone. Next, magnesium-dependent phosphatidate phosphatase catalyzes the conversion of phosphatidic acid into diacylglycerol. Last, the enzyme diacylglycerol O-acyltransferase synthesizes triacylglycerol from diacylglycerol and a fatty acyl-CoA.

References:
PMID 16305752, PMID 16276094, PMID 11860120, PMID 19393038, PMID 11827942, PMID 12077321

Pathway: De Novo Triacylglycerol Biosynthesis TG(20:0/i-13:0/a-13:0) (SMP0159854)